Alanine and Aspartate Metabolism in Escherichia coli str. K-12 substr. MG1655
Subsystem of E. coli pgi16h (JBEI/jqmm), a genome-scale metabolic model of Escherichia coli str. K-12 substr. MG1655. It holds 10 reactions and 11 genes.

1. Alanine racemase (ALAR), EC 5.1.1.1
   L Alanine <=> D Alanine  (cytosol)
   Genes: alr [b4053]

2. D-Amino acid dehydrogenase (DAAD), EC 1.4.99.1
   D Alanine + FAD + H2O => FADH2 + Ammonium + Pyruvate  (cytosol)
   Genes: dadA [b1189]

3. L-alanine transaminase (ALATA_L), EC 2.6.1.2
   2 Oxoglutarate + L Alanine <=> L Glutamate + Pyruvate  (cytosol)

4. Aspartate transaminase (ASPTA), EC 2.6.1.1
   2 Oxoglutarate + L Aspartate <=> L Glutamate + Oxaloacetate  (cytosol)
   Genes: aspC [b0928]

5. ALARi
   L Alanine => D Alanine  (cytosol)
   Genes: dadX [b1190]

6. VPAMT
   3 Methyl 2 oxobutanoate + L Alanine => Pyruvate + L Valine  (cytosol)
   Genes: avtA [b3572]

7. L-asparaginase (ASNN), EC 3.5.1.1, 3.5.1.38, 3.5.5.4
   L Asparagine + H2O => L Aspartate + Ammonium  (cytosol)
   Genes: ansA [b1767] or ansB [b2957] or iaaA [b0828]

8. Asparagine synthase (glutamine-hydrolysing) (ASNS1), EC 6.3.5.4
   L Aspartate + ATP + L Glutamine + H2O => AMP + L Asparagine + L Glutamate + H + Diphosphate  (cytosol)
   Genes: asnB [b0674]

9. Asparagine synthetase (ASNS2), EC 6.3.1.1, 6.3.5.4
   L Aspartate + ATP + Ammonium => AMP + L Asparagine + H + Diphosphate  (cytosol)
   Genes: asnA [b3744]

10. L-aspartase (ASPT), EC 4.3.1.1
   L Aspartate => Fumarate + Ammonium  (cytosol)
   Genes: aspA [b4139]